# Metabolic pathways - Mycetocola spongiae (part 2 of 6)
KEGG pathway mspo01100
Organism: Mycetocola spongiae (Prokaryotes > Bacteria > Actinomycetota > Mycetocola)
The steps and any description are KEGG's general ones. This genome's genes are matched to them by orthology.

Ornithine biosynthesis, glutamate => ornithine (module M00028, complete in this genome):
(1) L-Glutamate <=> N-Acetyl-L-glutamate. Acetyl-CoA + L-Glutamate <=> CoA + N-Acetyl-L-glutamate (R00259, EC 2.3.1.1). Catalysed by amino-acid N-acetyltransferase: KXZ72_11195; glutamate N-acetyltransferase / amino-acid N-acetyltransferase: argJ (KXZ72_06190).
(2) N-Acetyl-L-glutamate <=> N-Acetyl-L-glutamate 5-phosphate. ATP + N-Acetyl-L-glutamate <=> ADP + N-Acetyl-L-glutamate 5-phosphate (R02649, EC 2.7.2.8). Catalysed by acetylglutamate kinase: argB (KXZ72_06185).
(3) N-Acetyl-L-glutamate 5-phosphate <=> N-Acetyl-L-glutamate 5-semialdehyde. N-Acetyl-L-glutamate 5-semialdehyde + Orthophosphate + NADP+ <=> N-Acetyl-L-glutamate 5-phosphate + NADPH + H+ (R03443, EC 1.2.1.38). Catalysed by N-acetyl-gamma-glutamyl-phosphate reductase: argC (KXZ72_06195).
(4) N-Acetyl-L-glutamate 5-semialdehyde <=> N-Acetylornithine. N-Acetylornithine + 2-Oxoglutarate <=> N-Acetyl-L-glutamate 5-semialdehyde + L-Glutamate (R02283, EC 2.6.1.11). Catalysed by acetylornithine/N-succinyldiaminopimelate aminotransferase: KXZ72_06180.
(5) N-Acetylornithine <=> L-Ornithine. N-Acetylornithine + L-Glutamate <=> L-Ornithine + N-Acetyl-L-glutamate (R02282, EC 2.3.1.35). Catalysed by glutamate N-acetyltransferase / amino-acid N-acetyltransferase: argJ.

Guanine ribonucleotide biosynthesis, IMP => GDP,GTP (module M00050, complete in this genome):
(1) IMP <=> Xanthosine 5'-phosphate. IMP + NAD+ + H2O <=> Xanthosine 5'-phosphate + NADH + H+ (R01130, EC 1.1.1.205). Catalysed by IMP dehydrogenase: guaB (KXZ72_11750), KXZ72_11800.
(2) Xanthosine 5'-phosphate <=> GMP. ATP + Xanthosine 5'-phosphate + Ammonia <=> AMP + Diphosphate + GMP (R01230, EC 6.3.5.2). Catalysed by GMP synthase (glutamine-hydrolysing): guaA (KXZ72_11870). Alternatively: ATP + Xanthosine 5'-phosphate + L-Glutamine + H2O <=> AMP + Diphosphate + GMP + L-Glutamate (R01231, EC 6.3.5.2). Catalysed by GMP synthase (glutamine-hydrolysing): guaA.
(3) GMP <=> GDP. ATP + GMP <=> ADP + GDP (R00332, EC 2.7.4.8). Catalysed by guanylate kinase: gmk (KXZ72_02595).
(4) GDP <=> GTP. ATP + GDP <=> ADP + GTP (R00330, EC 2.7.4.6). Catalysed by nucleoside-diphosphate kinase: ndk.

Pyrimidine ribonucleotide biosynthesis, UMP => UDP/UTP,CDP/CTP (module M00052, complete in this genome):
(1) UMP <=> UDP. ATP + UMP <=> ADP + UDP (R00158, EC 2.7.4.22). Catalysed by uridylate kinase: pyrH (KXZ72_00395).
(2) UDP <=> UTP. ATP + UDP <=> ADP + UTP (R00156, EC 2.7.4.6). Catalysed by nucleoside-diphosphate kinase: ndk.
(3) UTP <=> CTP. ATP + UTP + Ammonia <=> ADP + Orthophosphate + CTP (R00571, EC 6.3.4.2). Catalysed by CTP synthase: KXZ72_06015. Alternatively: ATP + UTP + L-Glutamine + H2O <=> ADP + Orthophosphate + CTP + L-Glutamate (R00573, EC 6.3.4.2). Catalysed by CTP synthase: KXZ72_06015.
(4) CTP <=> CDP. ATP + CDP <=> ADP + CTP (R00570, EC 2.7.4.6). Catalysed by nucleoside-diphosphate kinase: ndk.

Glucuronate degradation, glucuronate => pyruvate + glyceraldehyde-3P (module M00061, complete in this genome):
(1) D-Glucuronate <=> D-Fructuronate (R01482, EC 5.3.1.12). Catalysed by glucuronate isomerase: uxaC (KXZ72_13570).
(2) D-Fructuronate <=> D-Mannonate. D-Mannonate + NAD+ <=> D-Fructuronate + NADH + H+ (R02454, EC 1.1.1.57). Catalysed by fructuronate reductase: KXZ72_13610.
(3) D-Mannonate <=> 2-Dehydro-3-deoxy-D-gluconate. D-Mannonate <=> 2-Dehydro-3-deoxy-D-gluconate + H2O (R05606, EC 4.2.1.8). Catalysed by mannonate dehydratase: KXZ72_13615.
(4) 2-Dehydro-3-deoxy-D-gluconate <=> 2-Dehydro-3-deoxy-6-phospho-D-gluconate. ATP + 2-Dehydro-3-deoxy-D-gluconate <=> ADP + 2-Dehydro-3-deoxy-6-phospho-D-gluconate (R01541, EC 2.7.1.45). Catalysed by 2-dehydro-3-deoxygluconokinase: KXZ72_07805.
(5) 2-Dehydro-3-deoxy-6-phospho-D-gluconate <=> Pyruvate + D-Glyceraldehyde 3-phosphate. 2-Dehydro-3-deoxy-6-phospho-D-gluconate <=> D-Glyceraldehyde 3-phosphate + Pyruvate (R05605, EC 4.1.2.14). Catalysed by 2-dehydro-3-deoxyphosphogluconate aldolase / (4S)-4-hydroxy-2-oxoglutarate aldolase: KXZ72_07790.

NAD biosynthesis, aspartate => quinolinate => NAD (module M00115, complete in this genome):
(1) L-Aspartate <=> Iminoaspartate. L-Aspartate + Oxygen <=> Iminoaspartate + Hydrogen peroxide (R00481, EC 1.4.3.16). Catalysed by L-aspartate oxidase: nadB (KXZ72_13895).
(2) Iminoaspartate <=> Quinolinate. Quinolinate + 2 H2O + Orthophosphate <=> Iminoaspartate + Glycerone phosphate (R04292, EC 2.5.1.72). Catalysed by quinolinate synthase: nadA (KXZ72_13900).
(3) Quinolinate <=> Nicotinate D-ribonucleotide. Nicotinate D-ribonucleotide + Diphosphate + CO2 <=> Quinolinate + 5-Phospho-alpha-D-ribose 1-diphosphate (R03348, EC 2.4.2.19). Catalysed by nicotinate-nucleotide pyrophosphorylase (carboxylating): nadC (KXZ72_13890).
(4) Nicotinate D-ribonucleotide <=> Deamino-NAD+. ATP + Nicotinate D-ribonucleotide <=> Diphosphate + Deamino-NAD+ (R03005, EC 2.7.7.18). Catalysed by nicotinate-nucleotide adenylyltransferase: nadD (KXZ72_01230).
(5) Deamino-NAD+ <=> NAD+. ATP + Deamino-NAD+ + Ammonia <=> AMP + Diphosphate + NAD+ (R00189, EC 6.3.1.5). Catalysed by NAD+ synthase: nadE (KXZ72_00885).

Coenzyme A biosynthesis, pantothenate => CoA (module M00120, complete in this genome):
(1) Pantothenate <=> D-4'-Phosphopantothenate. ATP + Pantothenate <=> ADP + D-4'-Phosphopantothenate (R03018, EC 2.7.1.33). Catalysed by type I pantothenate kinase: coaA (KXZ72_11665).
(2) D-4'-Phosphopantothenate <=> (R)-4'-Phosphopantothenoyl-L-cysteine. CTP + D-4'-Phosphopantothenate + L-Cysteine <=> CMP + Diphosphate + (R)-4'-Phosphopantothenoyl-L-cysteine (R04231, EC 6.3.2.5). Catalysed by phosphopantothenoylcysteine decarboxylase / phosphopantothenate---cysteine ligase: coaBC (KXZ72_02605).
(3) (R)-4'-Phosphopantothenoyl-L-cysteine <=> Pantetheine 4'-phosphate. (R)-4'-Phosphopantothenoyl-L-cysteine <=> Pantetheine 4'-phosphate + CO2 (R03269, EC 4.1.1.36). Catalysed by phosphopantothenoylcysteine decarboxylase / phosphopantothenate---cysteine ligase: coaBC.
(4) Pantetheine 4'-phosphate <=> Dephospho-CoA. ATP + Pantetheine 4'-phosphate <=> Diphosphate + Dephospho-CoA (R03035, EC 2.7.7.3). Catalysed by pantetheine-phosphate adenylyltransferase: coaD (KXZ72_00085).
(5) Dephospho-CoA <=> CoA. ATP + Dephospho-CoA <=> ADP + CoA (R00130, EC 2.7.1.24). Catalysed by dephospho-CoA kinase: coaE (KXZ72_03400).

GABA (gamma-Aminobutyrate) shunt (module M00027, complete in this genome):
(1) L-Glutamate <=> 4-Aminobutanoate. L-Glutamate <=> 4-Aminobutanoate + CO2 (R00261, EC 4.1.1.15). Catalysed by glutamate decarboxylase: KXZ72_01825.
(2) 4-Aminobutanoate <=> Succinate semialdehyde. 4-Aminobutanoate + 2-Oxoglutarate <=> Succinate semialdehyde + L-Glutamate (R01648, EC 2.6.1.19). Catalysed by 4-aminobutyrate aminotransferase / (S)-3-amino-2-methylpropionate transaminase / 5-aminovalerate transaminase: gabT (KXZ72_07985).
(3) Succinate semialdehyde <=> Succinate. Succinate semialdehyde + NAD+ + H2O <=> Succinate + NADH + H+ (R00713, EC 1.2.1.16). Catalysed by succinate-semialdehyde dehydrogenase / glutarate-semialdehyde dehydrogenase: KXZ72_07980. Alternatively: Succinate semialdehyde + NADP+ + H2O <=> Succinate + NADPH + H+ (R00714, EC 1.2.1.16, 1.2.1.79). Catalysed by succinate-semialdehyde dehydrogenase / glutarate-semialdehyde dehydrogenase: KXZ72_07980.

Methionine degradation (module M00035, complete in this genome):
(1) L-Methionine <=> S-Adenosyl-L-methionine. Orthophosphate + Diphosphate + S-Adenosyl-L-methionine <=> ATP + L-Methionine + H2O (R00177, EC 2.5.1.6). Catalysed by S-adenosylmethionine synthetase: metK (KXZ72_02610).
(2) S-Adenosyl-L-methionine <=> S-Adenosyl-L-homocysteine. S-Adenosyl-L-methionine + DNA cytosine <=> S-Adenosyl-L-homocysteine + 5-Methylcytosine in DNA (R04858, EC 2.1.1.37). Catalysed by DNA (cytosine-5)-methyltransferase 1: KXZ72_08680.
(3) S-Adenosyl-L-homocysteine <=> L-Homocysteine. S-Adenosyl-L-homocysteine + H2O <=> Adenosine + L-Homocysteine (R00192, EC 3.13.2.1). Catalysed by adenosylhomocysteinase: KXZ72_05305, ahcY (KXZ72_06620).
(4) L-Serine + L-Homocysteine <=> L-Cystathionine. L-Serine + L-Homocysteine <=> L-Cystathionine + H2O (R01290, EC 4.2.1.22). Catalysed by cystathionine beta-synthase: KXZ72_07650.

Adenine ribonucleotide biosynthesis, IMP => ADP,ATP (module M00049, complete in this genome):
(1) IMP <=> N6-(1,2-Dicarboxyethyl)-AMP. GTP + IMP + L-Aspartate <=> GDP + Orthophosphate + N6-(1,2-Dicarboxyethyl)-AMP (R01135, EC 6.3.4.4). Catalysed by adenylosuccinate synthase: KXZ72_10555.
(2) N6-(1,2-Dicarboxyethyl)-AMP <=> AMP. N6-(1,2-Dicarboxyethyl)-AMP <=> Fumarate + AMP (R01083, EC 4.3.2.2). Catalysed by adenylosuccinate lyase: purB.
(3) AMP <=> ADP. ATP + AMP <=> 2 ADP (R00127, EC 2.7.4.3). Catalysed by adenylate kinase: KXZ72_11560.
(4) ADP <=> ATP. ATP + NDP <=> ADP + Nucleoside triphosphate (R00331, EC 2.7.4.6). Catalysed by nucleoside-diphosphate kinase: ndk.

Formaldehyde assimilation, ribulose monophosphate pathway (module M00345, complete in this genome):
(1) D-Ribulose 5-phosphate + Formaldehyde <=> D-arabino-Hex-3-ulose 6-phosphate (R05338, EC 4.1.2.43). Catalysed by 3-hexulose-6-phosphate synthase / 6-phospho-3-hexuloisomerase: KXZ72_11835.
(2) D-arabino-Hex-3-ulose 6-phosphate <=> D-Fructose 6-phosphate (R05339, EC 5.3.1.27). Catalysed by 3-hexulose-6-phosphate synthase / 6-phospho-3-hexuloisomerase: KXZ72_11835.
(3) D-Fructose 6-phosphate <=> D-Fructose 1,6-bisphosphate. Reaction R00756 (KXZ72_05340), as in step 3 of module M00001.
(4) D-Fructose 1,6-bisphosphate <=> D-Glyceraldehyde 3-phosphate. Reaction R01068 (fbaA), as in step 4 of module M00001.

Histidine degradation, histidine => N-formiminoglutamate => glutamate (module M00045, complete in this genome):
(1) L-Histidine <=> Urocanate. L-Histidine <=> Urocanate + Ammonia (R01168, EC 4.3.1.3). Catalysed by histidine ammonia-lyase: hutH (KXZ72_02210).
(2) Urocanate <=> 4-Imidazolone-5-propanoate. 4-Imidazolone-5-propanoate <=> Urocanate + H2O (R02914, EC 4.2.1.49). Catalysed by urocanate hydratase: KXZ72_02215.
(3) 4-Imidazolone-5-propanoate <=> N-Formimino-L-glutamate. 4-Imidazolone-5-propanoate + H2O <=> N-Formimino-L-glutamate (R02288, EC 3.5.2.7). Catalysed by imidazolonepropionase: hutI (KXZ72_02225).
(4) N-Formimino-L-glutamate <=> N-Formyl-L-glutamate. Reaction R02286. No gene is listed for this step.
(5) N-Formyl-L-glutamate <=> L-Glutamate. Reaction R00525. No gene is listed for this step.
* Alternative to steps 4-5: N-Formimino-L-glutamate <=> L-Glutamate. N-Formimino-L-glutamate + H2O <=> L-Glutamate + Formamide (R02285, EC 3.5.3.8). Catalysed by formiminoglutamase: KXZ72_02205.

UDP-Glc biosynthesis, Glc => UDP-Glc (module M00549, complete in this genome):
(1) alpha-D-Glucose <=> alpha-D-Glucose 6-phosphate. Reaction R01786 (KXZ72_03740, KXZ72_06375, KXZ72_08495, KXZ72_08590), as in step 1 of module M00001. Alternatively: Reaction R02189 (KXZ72_01975), as in step 1 of module M00001.
(2) alpha-D-Glucose 6-phosphate <=> D-Glucose 1-phosphate. D-Glucose 1-phosphate <=> alpha-D-Glucose 6-phosphate (R00959, EC 5.4.2.2). Catalysed by phosphoglucomutase: pgm (KXZ72_08975).
(3) D-Glucose 1-phosphate <=> UDP-glucose. UTP + D-Glucose 1-phosphate <=> Diphosphate + UDP-glucose (R00289, EC 2.7.7.9). Catalysed by UTP--glucose-1-phosphate uridylyltransferase: galU (KXZ72_13035).

Glycine cleavage system (module M00621, complete in this genome):
(1) Glycine + Lipoylprotein <=> [Protein]-S8-aminomethyldihydrolipoyllysine + CO2 (R03425, EC 1.4.4.2). Catalysed by glycine cleavage system P protein (glycine dehydrogenase): gcvP (KXZ72_09755).
(2) [Protein]-S8-aminomethyldihydrolipoyllysine + Tetrahydrofolate <=> Dihydrolipoylprotein + 5,10-Methylenetetrahydrofolate + Ammonia (R04125, EC 2.1.2.10). Catalysed by glycine cleavage system T protein (aminomethyltransferase): gcvT (KXZ72_09750).
(3) Dihydrolipoylprotein <=> Lipoylprotein. Dihydrolipoylprotein + NAD+ <=> Lipoylprotein + NADH + H+ (R03815, EC 1.8.1.4). Catalysed by dihydrolipoyl dehydrogenase: lpdA.
(4) From the substrate of step 2: Glycine + Tetrahydrofolate <=> Ammonia + 5,10-Methylenetetrahydrofolate. Glycine + Tetrahydrofolate + NAD+ <=> 5,10-Methylenetetrahydrofolate + Ammonia + CO2 + NADH + H+ (R01221, EC 1.4.1.27). Catalysed by glycine cleavage system P protein (glycine dehydrogenase): gcvP; dihydrolipoyl dehydrogenase: lpdA; glycine cleavage system T protein (aminomethyltransferase): gcvT; glycine cleavage system H protein: gcvH (KXZ72_09745).

Leucine biosynthesis, 2-oxoisovalerate => 2-oxoisocaproate (module M00432, complete in this genome):
(1) 3-Methyl-2-oxobutanoic acid + Acetyl-CoA <=> alpha-Isopropylmalate. alpha-Isopropylmalate + CoA <=> Acetyl-CoA + 3-Methyl-2-oxobutanoic acid + H2O (R01213, EC 2.3.3.13). Catalysed by 2-isopropylmalate synthase: leuA (KXZ72_01710), KXZ72_03465.
(2) alpha-Isopropylmalate => (2R,3S)-3-Isopropylmalate. alpha-Isopropylmalate <=> 2-Isopropylmaleate + H2O (R03968, EC 4.2.1.33). Catalysed by 3-isopropylmalate/(R)-2-methylmalate dehydratase large subunit: leuC (KXZ72_00035); 3-isopropylmalate/(R)-2-methylmalate dehydratase small subunit: leuD (KXZ72_00040). Then: (2R,3S)-3-Isopropylmalate <=> 2-Isopropylmaleate + H2O (R04001, EC 4.2.1.33). Catalysed by 3-isopropylmalate/(R)-2-methylmalate dehydratase large subunit: leuC; 3-isopropylmalate/(R)-2-methylmalate dehydratase small subunit: leuD.
(3) (2R,3S)-3-Isopropylmalate <=> 4-Methyl-2-oxopentanoate. (2R,3S)-3-Isopropylmalate + NAD+ <=> (2S)-2-Isopropyl-3-oxosuccinate + NADH + H+ (R04426, EC 1.1.1.85). Catalysed by 3-isopropylmalate dehydrogenase: KXZ72_14555. Then: 4-Methyl-2-oxopentanoate + CO2 <=> (2S)-2-Isopropyl-3-oxosuccinate (R01652). Non-enzymatic.

dTDP-L-Rha biosynthesis, Glc-1P => dTDP-L-Rha (module M00793, complete in this genome):
(1) D-Glucose 1-phosphate <=> dTDP-glucose. dTTP + D-Glucose 1-phosphate <=> Diphosphate + dTDP-glucose (R02328, EC 2.7.7.24). Catalysed by glucose-1-phosphate thymidylyltransferase: rfbA (KXZ72_06775).
(2) dTDP-glucose <=> dTDP-4-oxo-6-deoxy-D-glucose. dTDP-glucose <=> dTDP-4-oxo-6-deoxy-D-glucose + H2O (R06513, EC 4.2.1.46). Catalysed by dTDP-glucose 4,6-dehydratase: rfbB (KXZ72_07875).
(3) dTDP-4-oxo-6-deoxy-D-glucose <=> dTDP-4-dehydro-beta-L-rhamnose (R06514, EC 5.1.3.13). Catalysed by dTDP-4-dehydrorhamnose 3,5-epimerase: KXZ72_06780.
(4) dTDP-4-dehydro-beta-L-rhamnose <=> dTDP-L-rhamnose. dTDP-L-rhamnose + NADP+ <=> dTDP-4-dehydro-beta-L-rhamnose + NADPH + H+ (R02777, EC 1.1.1.133). Catalysed by dTDP-4-dehydrorhamnose reductase: rfbD (KXZ72_06805).

Lipoic acid biosynthesis, plants and bacteria, octanoyl-ACP => dihydrolipoyl-E2/H (module M00881, complete in this genome):
(1) Octanoyl-[acp] <=> [Lipoyl-carrier protein E2]-N6-octanoyl-L-lysine. Octanoyl-[acp] + Lipoyl-carrier protein E2 <=> [Lipoyl-carrier protein E2]-N6-octanoyl-L-lysine + Acyl-carrier protein (R12427, EC 2.3.1.181). Catalysed by lipoyl(octanoyl) transferase: lipB (KXZ72_00180).
(2) [Lipoyl-carrier protein E2]-N6-octanoyl-L-lysine <=> Enzyme N6-(dihydrolipoyl)lysine. [Lipoyl-carrier protein E2]-N6-octanoyl-L-lysine + [Fe-S] cluster scaffold protein carrying a [4Fe-4S]2+ cluster + 2 S-Adenosyl-L-methionine + 2 Reduced [2Fe-2S] ferredoxin + 8 H+ <=> Enzyme N6-(dihydrolipoyl)lysine + [Fe-S] cluster scaffold protein + 2 Hydrogen sulfide + 4 Fe2+ + 2 L-Methionine + 2 5'-Deoxyadenosine + 2 Oxidized [2Fe-2S] ferredoxin (R12423, EC 2.8.1.8). Catalysed by lipoyl synthase: lipA (KXZ72_00175).
(3) From the substrate of step 1: Octanoyl-[acp] <=> [Glycine cleavage system H]-N6-octanoyl-L-lysine. Octanoyl-[acp] + Glycine cleavage system H <=> [Glycine cleavage system H]-N6-octanoyl-L-lysine + Acyl-carrier protein (R12428, EC 2.3.1.181). Catalysed by lipoyl(octanoyl) transferase: lipB.
(4) [Glycine cleavage system H]-N6-octanoyl-L-lysine <=> Dihydrolipoylprotein. [Glycine cleavage system H]-N6-octanoyl-L-lysine + [Fe-S] cluster scaffold protein carrying a [4Fe-4S]2+ cluster + 2 S-Adenosyl-L-methionine + 2 Reduced [2Fe-2S] ferredoxin + 8 H+ <=> Dihydrolipoylprotein + [Fe-S] cluster scaffold protein + 2 Hydrogen sulfide + 4 Fe2+ + 2 L-Methionine + 2 5'-Deoxyadenosine + 2 Oxidized [2Fe-2S] ferredoxin (R12424, EC 2.8.1.8). Catalysed by lipoyl synthase: lipA.

Thiamine salvage pathway, HMP/HET => TMP (module M00899, complete in this genome):
(1) 5-(2-Hydroxyethyl)-4-methylthiazole <=> 4-Methyl-5-(2-phosphooxyethyl)thiazole. ATP + 5-(2-Hydroxyethyl)-4-methylthiazole <=> ADP + 4-Methyl-5-(2-phosphooxyethyl)thiazole (R04448, EC 2.7.1.50). Catalysed by hydroxyethylthiazole kinase: thiM (KXZ72_07465).
(2) New starting compound: 4-Amino-5-hydroxymethyl-2-methylpyrimidine <=> 4-Amino-2-methyl-5-(phosphooxymethyl)pyrimidine. ATP + 4-Amino-5-hydroxymethyl-2-methylpyrimidine <=> ADP + 4-Amino-2-methyl-5-(phosphooxymethyl)pyrimidine (R03471, EC 2.7.1.49). Catalysed by hydroxymethylpyrimidine kinase / phosphomethylpyrimidine kinase / thiamine-phosphate diphosphorylase: KXZ72_07455.
(3) 4-Amino-2-methyl-5-(phosphooxymethyl)pyrimidine <=> 4-Amino-5-hydroxymethyl-2-methylpyrimidine diphosphate. ATP + 4-Amino-2-methyl-5-(phosphooxymethyl)pyrimidine <=> ADP + 4-Amino-5-hydroxymethyl-2-methylpyrimidine diphosphate (R04509, EC 2.7.4.7). Catalysed by hydroxymethylpyrimidine kinase / phosphomethylpyrimidine kinase / thiamine-phosphate diphosphorylase: KXZ72_07455.
(4) 4-Amino-5-hydroxymethyl-2-methylpyrimidine diphosphate + 4-Methyl-5-(2-phosphooxyethyl)thiazole <=> Thiamin monophosphate. 4-Amino-5-hydroxymethyl-2-methylpyrimidine diphosphate + 4-Methyl-5-(2-phosphooxyethyl)thiazole <=> Diphosphate + Thiamin monophosphate (R03223, EC 2.5.1.3). Catalysed by thiamine-phosphate pyrophosphorylase: thiE (KXZ72_07460); hydroxymethylpyrimidine kinase / phosphomethylpyrimidine kinase / thiamine-phosphate diphosphorylase: KXZ72_07455.

Serine biosynthesis, glycerate-3P => serine (module M00020, complete in this genome):
(1) 3-Phospho-D-glycerate <=> 3-Phosphonooxypyruvate. 3-Phospho-D-glycerate + NAD+ <=> 3-Phosphonooxypyruvate + NADH + H+ (R01513, EC 1.1.1.95). Catalysed by D-3-phosphoglycerate dehydrogenase / 2-oxoglutarate reductase: KXZ72_13070, serA (KXZ72_14530).
(2) 3-Phosphonooxypyruvate <=> O-Phospho-L-serine. O-Phospho-L-serine + 2-Oxoglutarate <=> 3-Phosphonooxypyruvate + L-Glutamate (R04173, EC 2.6.1.52). Catalysed by phosphoserine aminotransferase: serC (KXZ72_12700).
(3) O-Phospho-L-serine <=> L-Serine. O-Phospho-L-serine + H2O <=> L-Serine + Orthophosphate (R00582, EC 3.1.3.3). Catalysed by phosphoserine phosphatase: serB (KXZ72_03110).

C10-C20 isoprenoid biosynthesis, bacteria (module M00364, complete in this genome):
(1) Dimethylallyl diphosphate + Isopentenyl diphosphate <=> Geranyl diphosphate. Dimethylallyl diphosphate + Isopentenyl diphosphate <=> Diphosphate + Geranyl diphosphate (R01658, EC 2.5.1.1). Catalysed by geranylgeranyl diphosphate synthase, type I: KXZ72_03710; geranylgeranyl diphosphate synthase, type II: KXZ72_10140.
(2) Geranyl diphosphate + Isopentenyl diphosphate <=> trans,trans-Farnesyl diphosphate. Geranyl diphosphate + Isopentenyl diphosphate <=> Diphosphate + trans,trans-Farnesyl diphosphate (R02003, EC 2.5.1.10). Catalysed by geranylgeranyl diphosphate synthase, type I: KXZ72_03710; geranylgeranyl diphosphate synthase, type II: KXZ72_10140.
(3) trans,trans-Farnesyl diphosphate + Isopentenyl diphosphate <=> Geranylgeranyl diphosphate. trans,trans-Farnesyl diphosphate + Isopentenyl diphosphate <=> Diphosphate + Geranylgeranyl diphosphate (R02061, EC 2.5.1.29). Catalysed by geranylgeranyl diphosphate synthase, type I: KXZ72_03710; geranylgeranyl diphosphate synthase, type II: KXZ72_10140.

Proline biosynthesis, glutamate => proline (module M00015, complete in this genome):
(1) L-Glutamate <=> L-Glutamyl 5-phosphate. ATP + L-Glutamate <=> ADP + L-Glutamyl 5-phosphate (R00239, EC 2.7.2.11). Catalysed by glutamate 5-kinase: proB (KXZ72_01215).
(2) L-Glutamyl 5-phosphate <=> L-Glutamate 5-semialdehyde. L-Glutamate 5-semialdehyde + Orthophosphate + NADP+ <=> L-Glutamyl 5-phosphate + NADPH + H+ (R03313, EC 1.2.1.41). Catalysed by glutamate-5-semialdehyde dehydrogenase: KXZ72_01220.
(3) L-Glutamate 5-semialdehyde <=> (S)-1-Pyrroline-5-carboxylate. L-Glutamate 5-semialdehyde <=> (S)-1-Pyrroline-5-carboxylate + H2O (R03314). Non-enzymatic.
(4) (S)-1-Pyrroline-5-carboxylate <=> L-Proline. L-Proline + NADP+ <=> (S)-1-Pyrroline-5-carboxylate + NADPH + H+ (R01251, EC 1.5.1.2). Catalysed by pyrroline-5-carboxylate reductase: proC (KXZ72_08235).

Arginine biosynthesis, ornithine => arginine (module M00844, complete in this genome):
(1) Carbamoyl phosphate + L-Ornithine <=> L-Citrulline. Carbamoyl phosphate + L-Ornithine <=> Orthophosphate + L-Citrulline (R01398, EC 2.1.3.3). Catalysed by ornithine carbamoyltransferase: argF (KXZ72_06175).
(2) L-Citrulline + L-Aspartate <=> N-(L-Arginino)succinate. ATP + L-Citrulline + L-Aspartate <=> AMP + Diphosphate + N-(L-Arginino)succinate (R01954, EC 6.3.4.5). Catalysed by argininosuccinate synthase: KXZ72_06165.
(3) N-(L-Arginino)succinate <=> L-Arginine + Fumarate. N-(L-Arginino)succinate <=> Fumarate + L-Arginine (R01086, EC 4.3.2.1). Catalysed by argininosuccinate lyase: KXZ72_03800, argH (KXZ72_06160).

GDP-Man biosynthesis, Fru-6P => GDP-Man (module M01000, complete in this genome):
(1) D-Fructose 6-phosphate <=> D-Mannose 6-phosphate. D-Mannose 6-phosphate <=> D-Fructose 6-phosphate (R00772, EC 5.3.1.8). Catalysed by mannose-6-phosphate isomerase: manA (KXZ72_06665).
(2) D-Mannose 6-phosphate <=> D-Mannose 1-phosphate (R01818, EC 5.4.2.8). Catalysed by phosphomannomutase: KXZ72_06630, KXZ72_07020.
(3) D-Mannose 1-phosphate <=> GDP-mannose. GTP + D-Mannose 1-phosphate <=> Diphosphate + GDP-mannose (R00885, EC 2.7.7.13). Catalysed by mannose-1-phosphate guanylyltransferase: KXZ72_07055.

Cysteine biosynthesis, serine => cysteine (module M00021, complete in this genome):
(1) L-Serine <=> O-Acetyl-L-serine. L-Serine + Acetyl-CoA <=> O-Acetyl-L-serine + CoA (R00586, EC 2.3.1.30). Catalysed by serine O-acetyltransferase: cysE (KXZ72_05675).
(2) O-Acetyl-L-serine + Hydrogen sulfide <=> L-Cysteine. O-Acetyl-L-serine + Hydrogen sulfide <=> L-Cysteine + Acetate (R00897, EC 2.5.1.47). Catalysed by cysteine synthase: cysK (KXZ72_05670), KXZ72_09215.

GABA biosynthesis, eukaryotes, putrescine => GABA (module M00135, complete in this genome):
(1) Putrescine <=> N-Acetylputrescine. Reaction R01156. No gene is listed for this step.
(2) N-Acetylputrescine <=> N4-Acetylaminobutanal. N-Acetylputrescine + H2O + Oxygen <=> N4-Acetylaminobutanal + Ammonia + Hydrogen peroxide (R04025, EC 1.4.3.4). Catalysed by monoamine oxidase: KXZ72_04685.
(3) N4-Acetylaminobutanal <=> 4-Acetamidobutanoate. N4-Acetylaminobutanal + NAD+ + H2O <=> 4-Acetamidobutanoate + NADH + H+ (R05050, EC 1.2.1.3). Catalysed by aldehyde dehydrogenase (NAD+): KXZ72_13655.
(4) 4-Acetamidobutanoate <=> 4-Aminobutanoate. Reaction R01987. No gene is listed for this step.

Phosphate acetyltransferase-acetate kinase pathway, acetyl-CoA => acetate (module M00579, complete in this genome):
(1) Acetyl-CoA <=> Acetyl phosphate. Acetyl-CoA + Orthophosphate <=> CoA + Acetyl phosphate (R00230, EC 2.3.1.8). Catalysed by phosphate acetyltransferase: pta (KXZ72_07555).
(2) Acetyl phosphate <=> Acetate. ATP + Acetate <=> ADP + Acetyl phosphate (R00315, EC 2.7.2.1). Catalysed by acetate kinase: KXZ72_07550.

Proline degradation, proline => glutamate (module M00970, complete in this genome):
(1) L-Proline <=> (S)-1-Pyrroline-5-carboxylate. L-Proline + Quinone <=> (S)-1-Pyrroline-5-carboxylate + Hydroquinone (R01253, EC 1.5.5.2). Catalysed by RHH-type transcriptional regulator, proline utilization regulon repressor / proline dehydrogenase / delta 1-pyrroline-5-carboxylate dehydrogenase: KXZ72_09220, KXZ72_12655.
(2) (S)-1-Pyrroline-5-carboxylate <=> L-Glutamate 5-semialdehyde. L-Glutamate 5-semialdehyde <=> (S)-1-Pyrroline-5-carboxylate + H2O (R03314). Non-enzymatic.
(3) L-Glutamate 5-semialdehyde <=> L-Glutamate. L-Glutamate 5-semialdehyde + NADP+ + H2O <=> L-Glutamate + NADPH + H+ (R13148, EC 1.2.1.88). Catalysed by RHH-type transcriptional regulator, proline utilization regulon repressor / proline dehydrogenase / delta 1-pyrroline-5-carboxylate dehydrogenase: KXZ72_09220, KXZ72_12655.

beta-Oxidation (module M00087, partly present):
(1) Palmitoyl-CoA <=> trans-Hexadec-2-enoyl-CoA. Palmitoyl-CoA + FAD <=> trans-Hexadec-2-enoyl-CoA + FADH2 (R01279, EC 1.3.3.6). Catalysed by acyl-CoA oxidase: KXZ72_11000.
(2) trans-Hexadec-2-enoyl-CoA <=> (S)-3-Hydroxyhexadecanoyl-CoA. Reaction R04738. No gene is listed for this step.
(3) (S)-3-Hydroxyhexadecanoyl-CoA <=> 3-Oxopalmitoyl-CoA. Reaction R04737. No gene is listed for this step.
(4) 3-Oxopalmitoyl-CoA <=> Tetradecanoyl-CoA + Acetyl-CoA. Tetradecanoyl-CoA + Acetyl-CoA <=> CoA + 3-Oxopalmitoyl-CoA (R03991, EC 2.3.1.16). Catalysed by acetyl-CoA acyltransferase: KXZ72_02180.
(5) Tetradecanoyl-CoA <=> trans-Tetradec-2-enoyl-CoA. Tetradecanoyl-CoA + FAD <=> trans-Tetradec-2-enoyl-CoA + FADH2 (R03990, EC 1.3.3.6). Catalysed by acyl-CoA oxidase: KXZ72_11000.
(6) trans-Tetradec-2-enoyl-CoA <=> (S)-3-Hydroxytetradecanoyl-CoA. Reaction R04740. No gene is listed for this step.
(7) (S)-3-Hydroxytetradecanoyl-CoA <=> 3-Oxotetradecanoyl-CoA. Reaction R04739. No gene is listed for this step.
(8) 3-Oxotetradecanoyl-CoA <=> Lauroyl-CoA + Acetyl-CoA. Lauroyl-CoA + Acetyl-CoA <=> CoA + 3-Oxotetradecanoyl-CoA (R03858, EC 2.3.1.16). Catalysed by acetyl-CoA acyltransferase: KXZ72_02180.
(9) Lauroyl-CoA <=> 2-trans-Dodecenoyl-CoA. Lauroyl-CoA + FAD <=> 2-trans-Dodecenoyl-CoA + FADH2 (R03857, EC 1.3.3.6). Catalysed by acyl-CoA oxidase: KXZ72_11000.
(10) 2-trans-Dodecenoyl-CoA <=> (S)-3-Hydroxydodecanoyl-CoA. Reaction R04170. No gene is listed for this step.
(11) (S)-3-Hydroxydodecanoyl-CoA <=> 3-Oxododecanoyl-CoA. Reaction R04741. No gene is listed for this step.
(12) 3-Oxododecanoyl-CoA <=> Decanoyl-CoA + Acetyl-CoA. Decanoyl-CoA + Acetyl-CoA <=> CoA + 3-Oxododecanoyl-CoA (R04742, EC 2.3.1.16). Catalysed by acetyl-CoA acyltransferase: KXZ72_02180.
(13) Decanoyl-CoA <=> trans-Dec-2-enoyl-CoA. Decanoyl-CoA + FAD <=> trans-Dec-2-enoyl-CoA + FADH2 (R04754, EC 1.3.3.6). Catalysed by acyl-CoA oxidase: KXZ72_11000.
(14) trans-Dec-2-enoyl-CoA <=> (S)-Hydroxydecanoyl-CoA. Reaction R04744. No gene is listed for this step.
(15) (S)-Hydroxydecanoyl-CoA <=> 3-Oxodecanoyl-CoA. Reaction R04743. No gene is listed for this step.
(16) 3-Oxodecanoyl-CoA <=> Octanoyl-CoA + Acetyl-CoA. Octanoyl-CoA + Acetyl-CoA <=> CoA + 3-Oxodecanoyl-CoA (R03778, EC 2.3.1.16). Catalysed by acetyl-CoA acyltransferase: KXZ72_02180.
(17) Octanoyl-CoA <=> trans-Oct-2-enoyl-CoA. Octanoyl-CoA + FAD <=> trans-Oct-2-enoyl-CoA + FADH2 (R03777, EC 1.3.3.6). Catalysed by acyl-CoA oxidase: KXZ72_11000.
(18) trans-Oct-2-enoyl-CoA <=> (S)-3-Hydroxyoctanoyl-CoA. Reaction R04746. No gene is listed for this step.
(19) (S)-3-Hydroxyoctanoyl-CoA <=> 3-Oxooctanoyl-CoA. Reaction R04745. No gene is listed for this step.
(20) 3-Oxooctanoyl-CoA <=> Hexanoyl-CoA + Acetyl-CoA. Hexanoyl-CoA + Acetyl-CoA <=> CoA + 3-Oxooctanoyl-CoA (R04747, EC 2.3.1.16). Catalysed by acetyl-CoA acyltransferase: KXZ72_02180.
(21) Hexanoyl-CoA <=> trans-Hex-2-enoyl-CoA. Hexanoyl-CoA + FAD <=> trans-Hex-2-enoyl-CoA + FADH2 (R04751, EC 1.3.3.6). Catalysed by acyl-CoA oxidase: KXZ72_11000.
(22) trans-Hex-2-enoyl-CoA <=> (S)-Hydroxyhexanoyl-CoA. Reaction R04749. No gene is listed for this step.
(23) (S)-Hydroxyhexanoyl-CoA <=> 3-Oxohexanoyl-CoA. Reaction R04748. No gene is listed for this step.
(24) 3-Oxohexanoyl-CoA <=> Butanoyl-CoA + Acetyl-CoA. Acetyl-CoA + Butanoyl-CoA <=> CoA + 3-Oxohexanoyl-CoA (R01177, EC 2.3.1.16, 2.3.1.9). Catalysed by acetyl-CoA C-acetyltransferase: KXZ72_02545; acetyl-CoA acyltransferase: KXZ72_02180.
(25) Butanoyl-CoA <=> Crotonoyl-CoA. Butanoyl-CoA + FAD <=> FADH2 + Crotonoyl-CoA (R01175, EC 1.3.3.6). Catalysed by acyl-CoA oxidase: KXZ72_11000.
(26) Crotonoyl-CoA <=> (S)-3-Hydroxybutanoyl-CoA. Reaction R03026. No gene is listed for this step.
(27) (S)-3-Hydroxybutanoyl-CoA <=> Acetoacetyl-CoA. Reaction R01975. No gene is listed for this step.
(28) Acetoacetyl-CoA <=> Acetyl-CoA. 2 Acetyl-CoA <=> CoA + Acetoacetyl-CoA (R00238, EC 2.3.1.16, 2.3.1.9). Catalysed by acetyl-CoA C-acetyltransferase: KXZ72_02545; acetyl-CoA acyltransferase: KXZ72_02180.

Tetrahydrofolate biosynthesis, GTP => THF (module M00126, partly present):
(1) GTP <=> Formamidopyrimidine nucleoside triphosphate. GTP + H2O <=> Formamidopyrimidine nucleoside triphosphate (R00428, EC 3.5.4.16). Catalysed by GTP cyclohydrolase IA: KXZ72_11095.
(2) Formamidopyrimidine nucleoside triphosphate <=> 2,5-Diaminopyrimidine nucleoside triphosphate. Formamidopyrimidine nucleoside triphosphate + H2O <=> 2,5-Diaminopyrimidine nucleoside triphosphate + Formate (R05046, EC 3.5.4.16). Catalysed by GTP cyclohydrolase IA: KXZ72_11095.
(3) 2,5-Diaminopyrimidine nucleoside triphosphate <=> 2,5-Diamino-6-(5'-triphosphoryl-3',4'-trihydroxy-2'-oxopentyl)-amino-4-oxopyrimidine (R05048, EC 3.5.4.16). Catalysed by GTP cyclohydrolase IA: KXZ72_11095.
(4) 2,5-Diamino-6-(5'-triphosphoryl-3',4'-trihydroxy-2'-oxopentyl)-amino-4-oxopyrimidine <=> 7,8-Dihydroneopterin 3'-triphosphate. 7,8-Dihydroneopterin 3'-triphosphate + H2O <=> 2,5-Diamino-6-(5'-triphosphoryl-3',4'-trihydroxy-2'-oxopentyl)-amino-4-oxopyrimidine (R04639, EC 3.5.4.16). Catalysed by GTP cyclohydrolase IA: KXZ72_11095.
(5) 7,8-Dihydroneopterin 3'-triphosphate <=> Dihydroneopterin phosphate. Reaction R04638. No gene is listed for this step.
(6) Dihydroneopterin phosphate <=> 7,8-Dihydroneopterin. Reaction R04621. No gene is listed for this step.
(7) 7,8-Dihydroneopterin <=> 6-(Hydroxymethyl)-7,8-dihydropterin. 7,8-Dihydroneopterin <=> Glycolaldehyde + 6-(Hydroxymethyl)-7,8-dihydropterin (R03504, EC 4.1.2.25). Catalysed by 7,8-dihydroneopterin aldolase/epimerase/oxygenase: folB (KXZ72_11120).
(8) 6-(Hydroxymethyl)-7,8-dihydropterin <=> 6-Hydroxymethyl-7,8-dihydropterin diphosphate. ATP + 6-(Hydroxymethyl)-7,8-dihydropterin <=> AMP + 6-Hydroxymethyl-7,8-dihydropterin diphosphate (R03503, EC 2.7.6.3). Catalysed by 2-amino-4-hydroxy-6-hydroxymethyldihydropteridine diphosphokinase: folK (KXZ72_11125).
(9) From the product of step 7: 6-(Hydroxymethyl)-7,8-dihydropterin <=> Dihydropteroate. 6-(Hydroxymethyl)-7,8-dihydropterin + 4-Aminobenzoate <=> Dihydropteroate + H2O (R03066, EC 2.5.1.15). Catalysed by dihydropteroate synthase: folP (KXZ72_11100).
(10) From the product of step 8: 6-Hydroxymethyl-7,8-dihydropterin diphosphate <=> Dihydropteroate. 6-Hydroxymethyl-7,8-dihydropterin diphosphate + 4-Aminobenzoate <=> Diphosphate + Dihydropteroate (R03067, EC 2.5.1.15). Catalysed by dihydropteroate synthase: folP.
(11) Dihydropteroate <=> Dihydrofolate. ATP + Dihydropteroate + L-Glutamate <=> ADP + Orthophosphate + Dihydrofolate (R02237, EC 6.3.2.12, 6.3.2.17). Catalysed by dihydrofolate synthase / folylpolyglutamate synthase: KXZ72_01160.
(12) Dihydrofolate <=> Tetrahydrofolate. Reaction R00936 or R00939. No gene is listed for this step.

Riboflavin biosynthesis, plants and bacteria, GTP => riboflavin/FMN/FAD (module M00125, partly present):
(1) GTP <=> 2,5-Diamino-6-(5-phospho-D-ribosylamino)pyrimidin-4(3H)-one. GTP + 4 H2O <=> Formate + 2,5-Diamino-6-(5-phospho-D-ribosylamino)pyrimidin-4(3H)-one + 2 Orthophosphate (R00425, EC 3.5.4.25). Catalysed by 3,4-dihydroxy 2-butanone 4-phosphate synthase / GTP cyclohydrolase II: ribA (KXZ72_07225).
